Path2Models BMID000000141902: Dioxin degradation
Organism: Methanococcus aeolicus (strain Nankai-3 / ATCC BAA-1280)
1 reaction and 1 gene.
The model assigns no subsystems; reactions are grouped by the KEGG pathway of their KEGG reaction, so a group may be only a fragment of its pathway. Arrows are two-way because the pipeline did not curate directions.

- H(+) + NADH(2-) + acetyl-CoA(4-) <-> CoA + acetaldehyde + NAD(+) in the intracellular. acetaldehyde:NAD+ oxidoreductase (CoA-acetylating) (EC 1.2.1.10), encoded by MetaCyc_GHVZ_1046_MONOMER. KEGG R00228.